Lipopolysaccharide Biosynthesis / Recycling in Hirschia baltica ATCC 49814
Subsystem of KBase model GCF_000023785.1, a genome-scale metabolic model of Hirschia baltica ATCC 49814. It holds 10 reactions.
The model file names no subsystems; reactions are grouped by the subsystem or pathway that their identifiers have in BiGG, VMH, KEGG or MetaCyc, so a group may be only a fragment of its pathway.

1. LPS heptose kinase I (LPS core synthesis) (rxn08708_c0)
   ATP + heptosyl-heptosyl-kdo2-lipidA -> ADP + 4 H+ + phospho-heptosyl-heptosyl-kdo2-lipidA  (cytosol)

2. heptosyltransferase III (LPS core synthesis) (rxn08712_c0)
   ADP-L-glycero-D-manno-heptose + phospho-heptosyl-heptosyl-kdo2-lipidA -> ADP + heptosyl-phospho-heptosyl-heptosyl-kdo2-lipidA  (cytosol)

3. LPS heptose kinase II (LPS core synthesis) (rxn08709_c0)
   ATP + heptosyl-phospho-heptosyl-heptosyl-kdo2-lipidA -> ADP + H+ + phospho-heptosyl-phospho-heptosyl-heptosyl-kdo2-lipidA  (cytosol)

4. 3-deoxy-D-manno-octulosonic acid transferase III (LPS core biosynthesis) (rxn08954_c0)
   CMP-KDO + phospho-heptosyl-phospho-heptosyl-heptosyl-kdo2-lipidA -> CMP + H+ + kdo-phospho-heptosyl-phospho-heptosyl-heptosyl-kdo2-lipidA  (cytosol)

5. rhamnosyltransferase I (LPS core biosynthesis) (rxn09225_c0)
   4 H+ + dTDP-rhamnose + kdo-phospho-heptosyl-phospho-heptosyl-heptosyl-kdo2-lipidA -> dTDP + inner core oligosaccharide lipid A  (cytosol)

6. glucosyltransferase I (LPS core synthesis) (rxn08618_c0)
   UDP-glucose + inner core oligosaccharide lipid A -> UDP + 4 H+ + glucosyl-inner core oligosaccharide lipid A  (cytosol)

7. galactosyltransferase I (LPS core synthesis) (rxn08583_c0)
   UDP-glucose + glucosyl-inner core oligosaccharide lipid A -> UDP + galactosyl-glucosyl-inner core oligosaccharide lipid A  (cytosol)

8. glucosyltransferase II (LPS core synthesis) (rxn08619_c0)
   UDP-glucose + galactosyl-glucosyl-inner core oligosaccharide lipid A -> UDP + glucosyl-galactosyl-glucosyl-inner core oligosaccharide lipid A  (cytosol)

9. glucosyltransferase III (LPS core synthesis) (rxn08620_c0)
   UDP-glucose + glucosyl-galactosyl-glucosyl-inner core oligosaccharide lipid A -> UDP + glucosyl-glucosyl-galactosyl-glucosyl-inner core oligosaccharide lipid A  (cytosol)

10. heptosyltransferase IV (LPS core synthesis) (rxn08713_c0)
   ADP-L-glycero-D-manno-heptose + glucosyl-glucosyl-galactosyl-glucosyl-inner core oligosaccharide lipid A -> ADP + core oligosaccharide lipid A  (cytosol)